Pathway: Fatty acid metabolism - Marivita sp. tig00000067
KEGG pathway matg01212
Organism: Marivita sp. tig00000067 (Prokaryotes > Bacteria > Alphaproteobacteria > Marivita)
Projected from a reference pathway through KEGG orthologs, so not all of it need apply to this organism.
Class: Pathway map

Fatty acid biosynthesis, elongation (module M00083, complete in this genome)
1. Acetyl-[acyl-carrier protein] + Malonyl-[acyl-carrier protein] => Acetoacetyl-[acp]. Acetyl-[acyl-carrier protein] + Malonyl-[acyl-carrier protein] <=> Acetoacetyl-[acp] + CO2 + Acyl-carrier protein (R04355, EC 2.3.1.179, 2.3.1.41). Catalysed by 3-oxoacyl-[acyl-carrier-protein] synthase I: ACMVPR_21210; 3-oxoacyl-[acyl-carrier-protein] synthase II: fabF (ACMVPR_03945).
2. Acetoacetyl-[acp] => (3R)-3-Hydroxybutanoyl-[acyl-carrier protein]. (3R)-3-Hydroxybutanoyl-[acyl-carrier protein] + NADP+ <=> Acetoacetyl-[acp] + NADPH + H+ (R04533, EC 1.1.1.100). Catalysed by 3-oxoacyl-[acyl-carrier protein] reductase: ACMVPR_04390, fabG (ACMVPR_07410), ACMVPR_19560.
3. (3R)-3-Hydroxybutanoyl-[acyl-carrier protein] => But-2-enoyl-[acyl-carrier protein]. (3R)-3-Hydroxybutanoyl-[acyl-carrier protein] <=> But-2-enoyl-[acyl-carrier protein] + H2O (R04428, EC 4.2.1.59). Catalysed by 3-hydroxyacyl-[acyl-carrier protein] dehydratase / trans-2-decenoyl-[acyl-carrier protein] isomerase: fabA (ACMVPR_21200); 3-hydroxyacyl-[acyl-carrier-protein] dehydratase: fabZ (ACMVPR_06705).
4. But-2-enoyl-[acyl-carrier protein] => Butyryl-[acp]. Butyryl-[acp] + NAD+ <=> But-2-enoyl-[acyl-carrier protein] + NADH + H+ (R04429, EC 1.3.1.9). Catalysed by enoyl-[acyl-carrier protein] reductase I: fabI (ACMVPR_05340), ACMVPR_21215. Alternatively: Butyryl-[acp] + NADP+ <=> But-2-enoyl-[acyl-carrier protein] + NADPH + H+ (R04430, EC 1.3.1.10). Catalysed by enoyl-[acyl-carrier protein] reductase I: fabI, ACMVPR_21215.
5. Butyryl-[acp] + Malonyl-[acyl-carrier protein] => 3-Oxohexanoyl-[acp]. Butyryl-[acp] + Malonyl-[acyl-carrier protein] <=> 3-Oxohexanoyl-[acp] + CO2 + Acyl-carrier protein (R04952, EC 2.3.1.179, 2.3.1.41). Catalysed by 3-oxoacyl-[acyl-carrier-protein] synthase I: ACMVPR_21210; 3-oxoacyl-[acyl-carrier-protein] synthase II: fabF.
6. 3-Oxohexanoyl-[acp] => (3R)-3-Hydroxyhexanoyl-[acyl-carrier protein]. (3R)-3-Hydroxyhexanoyl-[acyl-carrier protein] + NADP+ <=> 3-Oxohexanoyl-[acp] + NADPH + H+ (R04953, EC 1.1.1.100). Catalysed by 3-oxoacyl-[acyl-carrier protein] reductase: ACMVPR_04390, fabG, ACMVPR_19560.
7. (3R)-3-Hydroxyhexanoyl-[acyl-carrier protein] => trans-Hex-2-enoyl-[acp]. (3R)-3-Hydroxyhexanoyl-[acyl-carrier protein] <=> trans-Hex-2-enoyl-[acp] + H2O (R04954, EC 4.2.1.59). Catalysed by 3-hydroxyacyl-[acyl-carrier protein] dehydratase / trans-2-decenoyl-[acyl-carrier protein] isomerase: fabA; 3-hydroxyacyl-[acyl-carrier-protein] dehydratase: fabZ.
8. trans-Hex-2-enoyl-[acp] => Hexanoyl-[acp]. Hexanoyl-[acp] + NAD+ <=> trans-Hex-2-enoyl-[acp] + NADH + H+ (R04955, EC 1.3.1.9). Catalysed by enoyl-[acyl-carrier protein] reductase I: fabI, ACMVPR_21215. Alternatively: Hexanoyl-[acp] + NADP+ <=> trans-Hex-2-enoyl-[acp] + NADPH + H+ (R04956, EC 1.3.1.10). Catalysed by enoyl-[acyl-carrier protein] reductase I: fabI, ACMVPR_21215.
9. Hexanoyl-[acp] + Malonyl-[acyl-carrier protein] => 3-Oxooctanoyl-[acp]. Hexanoyl-[acp] + Malonyl-[acyl-carrier protein] <=> 3-Oxooctanoyl-[acp] + CO2 + Acyl-carrier protein (R04957, EC 2.3.1.179, 2.3.1.41). Catalysed by 3-oxoacyl-[acyl-carrier-protein] synthase I: ACMVPR_21210; 3-oxoacyl-[acyl-carrier-protein] synthase II: fabF.
10. 3-Oxooctanoyl-[acp] => (3R)-3-Hydroxyoctanoyl-[acyl-carrier protein]. (3R)-3-Hydroxyoctanoyl-[acyl-carrier protein] + NADP+ <=> 3-Oxooctanoyl-[acp] + NADPH + H+ (R04536, EC 1.1.1.100). Catalysed by 3-oxoacyl-[acyl-carrier protein] reductase: ACMVPR_04390, fabG, ACMVPR_19560.
11. (3R)-3-Hydroxyoctanoyl-[acyl-carrier protein] => trans-Oct-2-enoyl-[acp]. (3R)-3-Hydroxyoctanoyl-[acyl-carrier protein] <=> trans-Oct-2-enoyl-[acp] + H2O (R04537, EC 4.2.1.59). Catalysed by 3-hydroxyacyl-[acyl-carrier protein] dehydratase / trans-2-decenoyl-[acyl-carrier protein] isomerase: fabA; 3-hydroxyacyl-[acyl-carrier-protein] dehydratase: fabZ.
12. trans-Oct-2-enoyl-[acp] => Octanoyl-[acp]. Octanoyl-[acp] + NAD+ <=> trans-Oct-2-enoyl-[acp] + NADH + H+ (R04958, EC 1.3.1.9). Catalysed by enoyl-[acyl-carrier protein] reductase I: fabI, ACMVPR_21215. Alternatively: Octanoyl-[acp] + NADP+ <=> trans-Oct-2-enoyl-[acp] + NADPH + H+ (R04959, EC 1.3.1.10). Catalysed by enoyl-[acyl-carrier protein] reductase I: fabI, ACMVPR_21215.
13. Octanoyl-[acp] + Malonyl-[acyl-carrier protein] => 3-Oxodecanoyl-[acp]. Octanoyl-[acp] + Malonyl-[acyl-carrier protein] <=> 3-Oxodecanoyl-[acp] + CO2 + Acyl-carrier protein (R04960, EC 2.3.1.179, 2.3.1.41). Catalysed by 3-oxoacyl-[acyl-carrier-protein] synthase I: ACMVPR_21210; 3-oxoacyl-[acyl-carrier-protein] synthase II: fabF.
14. 3-Oxodecanoyl-[acp] => (3R)-3-Hydroxydecanoyl-[acyl-carrier protein]. (3R)-3-Hydroxydecanoyl-[acyl-carrier protein] + NADP+ <=> 3-Oxodecanoyl-[acp] + NADPH (R04534, EC 1.1.1.100). Catalysed by 3-oxoacyl-[acyl-carrier protein] reductase: ACMVPR_04390, fabG, ACMVPR_19560.
15. (3R)-3-Hydroxydecanoyl-[acyl-carrier protein] => trans-Dec-2-enoyl-[acp]. (3R)-3-Hydroxydecanoyl-[acyl-carrier protein] <=> trans-Dec-2-enoyl-[acp] + H2O (R04535, EC 4.2.1.59). Catalysed by 3-hydroxyacyl-[acyl-carrier protein] dehydratase / trans-2-decenoyl-[acyl-carrier protein] isomerase: fabA; 3-hydroxyacyl-[acyl-carrier-protein] dehydratase: fabZ.
16. trans-Dec-2-enoyl-[acp] => Decanoyl-[acp]. Decanoyl-[acp] + NAD+ <=> trans-Dec-2-enoyl-[acp] + NADH + H+ (R04961, EC 1.3.1.9). Catalysed by enoyl-[acyl-carrier protein] reductase I: fabI, ACMVPR_21215. Alternatively: Decanoyl-[acp] + NADP+ <=> trans-Dec-2-enoyl-[acp] + NADPH + H+ (R04962, EC 1.3.1.10). Catalysed by enoyl-[acyl-carrier protein] reductase I: fabI, ACMVPR_21215.
17. Decanoyl-[acp] + Malonyl-[acyl-carrier protein] => 3-Oxododecanoyl-[acp]. Decanoyl-[acp] + Malonyl-[acyl-carrier protein] <=> 3-Oxododecanoyl-[acp] + CO2 + Acyl-carrier protein (R04963, EC 2.3.1.179, 2.3.1.41). Catalysed by 3-oxoacyl-[acyl-carrier-protein] synthase I: ACMVPR_21210; 3-oxoacyl-[acyl-carrier-protein] synthase II: fabF.
18. 3-Oxododecanoyl-[acp] => (3R)-3-Hydroxydodecanoyl-[acyl-carrier protein]. (3R)-3-Hydroxydodecanoyl-[acyl-carrier protein] + NADP+ <=> 3-Oxododecanoyl-[acp] + NADPH + H+ (R04964, EC 1.1.1.100). Catalysed by 3-oxoacyl-[acyl-carrier protein] reductase: ACMVPR_04390, fabG, ACMVPR_19560.
19. (3R)-3-Hydroxydodecanoyl-[acyl-carrier protein] => trans-Dodec-2-enoyl-[acp]. (3R)-3-Hydroxydodecanoyl-[acyl-carrier protein] <=> trans-Dodec-2-enoyl-[acp] + H2O (R04965, EC 4.2.1.59). Catalysed by 3-hydroxyacyl-[acyl-carrier protein] dehydratase / trans-2-decenoyl-[acyl-carrier protein] isomerase: fabA; 3-hydroxyacyl-[acyl-carrier-protein] dehydratase: fabZ.
20. trans-Dodec-2-enoyl-[acp] => Dodecanoyl-[acyl-carrier protein]. Dodecanoyl-[acyl-carrier protein] + NAD+ <=> trans-Dodec-2-enoyl-[acp] + NADH + H+ (R04724, EC 1.3.1.9). Catalysed by enoyl-[acyl-carrier protein] reductase I: fabI, ACMVPR_21215. Alternatively: Dodecanoyl-[acyl-carrier protein] + NADP+ <=> trans-Dodec-2-enoyl-[acp] + NADPH + H+ (R04725, EC 1.3.1.10). Catalysed by enoyl-[acyl-carrier protein] reductase I: fabI, ACMVPR_21215.
21. Dodecanoyl-[acyl-carrier protein] + Malonyl-[acyl-carrier protein] => 3-Oxotetradecanoyl-[acp]. Dodecanoyl-[acyl-carrier protein] + Malonyl-[acyl-carrier protein] <=> 3-Oxotetradecanoyl-[acp] + CO2 + Acyl-carrier protein (R04726, EC 2.3.1.179, 2.3.1.41). Catalysed by 3-oxoacyl-[acyl-carrier-protein] synthase I: ACMVPR_21210; 3-oxoacyl-[acyl-carrier-protein] synthase II: fabF.
22. 3-Oxotetradecanoyl-[acp] => (3R)-3-Hydroxytetradecanoyl-[acyl-carrier protein]. (3R)-3-Hydroxytetradecanoyl-[acyl-carrier protein] + NADP+ <=> 3-Oxotetradecanoyl-[acp] + NADPH + H+ (R04566, EC 1.1.1.100). Catalysed by 3-oxoacyl-[acyl-carrier protein] reductase: ACMVPR_04390, fabG, ACMVPR_19560.
23. (3R)-3-Hydroxytetradecanoyl-[acyl-carrier protein] => trans-Tetradec-2-enoyl-[acp]. (3R)-3-Hydroxytetradecanoyl-[acyl-carrier protein] <=> trans-Tetradec-2-enoyl-[acp] + H2O (R04568, EC 4.2.1.59). Catalysed by 3-hydroxyacyl-[acyl-carrier protein] dehydratase / trans-2-decenoyl-[acyl-carrier protein] isomerase: fabA; 3-hydroxyacyl-[acyl-carrier-protein] dehydratase: fabZ.
24. trans-Tetradec-2-enoyl-[acp] => Tetradecanoyl-[acp]. Tetradecanoyl-[acp] + NAD+ <=> trans-Tetradec-2-enoyl-[acp] + NADH + H+ (R04966, EC 1.3.1.9). Catalysed by enoyl-[acyl-carrier protein] reductase I: fabI, ACMVPR_21215. Alternatively: Tetradecanoyl-[acp] + NADP+ <=> trans-Tetradec-2-enoyl-[acp] + NADPH + H+ (R04967, EC 1.3.1.10). Catalysed by enoyl-[acyl-carrier protein] reductase I: fabI, ACMVPR_21215.
25. Tetradecanoyl-[acp] + Malonyl-[acyl-carrier protein] => 3-Oxohexadecanoyl-[acp]. Tetradecanoyl-[acp] + Malonyl-[acyl-carrier protein] <=> 3-Oxohexadecanoyl-[acp] + CO2 + Acyl-carrier protein (R04968, EC 2.3.1.179, 2.3.1.41). Catalysed by 3-oxoacyl-[acyl-carrier-protein] synthase I: ACMVPR_21210; 3-oxoacyl-[acyl-carrier-protein] synthase II: fabF.
26. 3-Oxohexadecanoyl-[acp] => (3R)-3-Hydroxypalmitoyl-[acyl-carrier protein]. (3R)-3-Hydroxypalmitoyl-[acyl-carrier protein] + NADP+ <=> 3-Oxohexadecanoyl-[acp] + NADPH + H+ (R04543, EC 1.1.1.100). Catalysed by 3-oxoacyl-[acyl-carrier protein] reductase: ACMVPR_04390, fabG, ACMVPR_19560.
27. (3R)-3-Hydroxypalmitoyl-[acyl-carrier protein] => trans-Hexadec-2-enoyl-[acp]. (3R)-3-Hydroxypalmitoyl-[acyl-carrier protein] <=> trans-Hexadec-2-enoyl-[acp] + H2O (R04544, EC 4.2.1.59). Catalysed by 3-hydroxyacyl-[acyl-carrier protein] dehydratase / trans-2-decenoyl-[acyl-carrier protein] isomerase: fabA; 3-hydroxyacyl-[acyl-carrier-protein] dehydratase: fabZ.
28. trans-Hexadec-2-enoyl-[acp] => Hexadecanoyl-[acp]. Hexadecanoyl-[acp] + NAD+ <=> trans-Hexadec-2-enoyl-[acp] + NADH + H+ (R04969, EC 1.3.1.9). Catalysed by enoyl-[acyl-carrier protein] reductase I: fabI, ACMVPR_21215. Alternatively: Hexadecanoyl-[acp] + NADP+ <=> trans-Hexadec-2-enoyl-[acp] + NADPH + H+ (R04970, EC 1.3.1.10). Catalysed by enoyl-[acyl-carrier protein] reductase I: fabI, ACMVPR_21215.

Fatty acid biosynthesis, initiation (module M00082, complete in this genome)
1. Acetyl-CoA => Malonyl-CoA. ATP + Acetyl-CoA + HCO3- <=> ADP + Orthophosphate + Malonyl-CoA (R00742, EC 6.4.1.2). Catalysed by acetyl-CoA carboxylase, biotin carboxylase subunit: accC (ACMVPR_00325); acetyl-CoA carboxylase carboxyl transferase subunit alpha: ACMVPR_21460; acetyl-CoA carboxylase carboxyl transferase subunit beta: accD (ACMVPR_19700); acetyl-CoA carboxylase biotin carboxyl carrier protein: accB (ACMVPR_00330).
2. Malonyl-CoA => Malonyl-[acyl-carrier protein]. Malonyl-CoA + Acyl-carrier protein <=> CoA + Malonyl-[acyl-carrier protein] (R01626, EC 2.3.1.39). Catalysed by [acyl-carrier-protein] S-malonyltransferase: fabD (ACMVPR_07415).
3. From the substrate of step 1: Acetyl-CoA => Acetyl-[acyl-carrier protein]. Reaction R01624. No gene is listed for this step.
4. Acetyl-[acyl-carrier protein] + Malonyl-[acyl-carrier protein] => Acetoacetyl-[acp]. Reaction R04355 (ACMVPR_21210, fabF), as in step 1 of module M00083.
  Alternative to steps 3-4: Acetyl-CoA + Malonyl-[acyl-carrier protein] => Acetoacetyl-[acp]. Acetyl-CoA + Malonyl-[acyl-carrier protein] <=> Acetoacetyl-[acp] + CoA + CO2 (R10707, EC 2.3.1.180). Catalysed by 3-oxoacyl-[acyl-carrier-protein] synthase III: ACMVPR_06070.

beta-Oxidation (module M00087, partly present)
1. Palmitoyl-CoA => trans-Hexadec-2-enoyl-CoA. Palmitoyl-CoA + FAD <=> trans-Hexadec-2-enoyl-CoA + FADH2 (R01279, EC 1.3.8.7, 1.3.8.8). Catalysed by acyl-CoA dehydrogenase: ACMVPR_06465, ACMVPR_08340, ACMVPR_09885, ACMVPR_16920; long-chain-acyl-CoA dehydrogenase: ACMVPR_11885.
2. trans-Hexadec-2-enoyl-CoA <=> (S)-3-Hydroxyhexadecanoyl-CoA. (S)-3-Hydroxyhexadecanoyl-CoA <=> trans-Hexadec-2-enoyl-CoA + H2O (R04738, EC 4.2.1.17). Catalysed by 3-hydroxyacyl-CoA dehydrogenase / enoyl-CoA hydratase / 3-hydroxybutyryl-CoA epimerase: ACMVPR_11910.
3. (S)-3-Hydroxyhexadecanoyl-CoA <=> 3-Oxopalmitoyl-CoA. (S)-3-Hydroxyhexadecanoyl-CoA + NAD+ <=> 3-Oxopalmitoyl-CoA + NADH + H+ (R04737, EC 1.1.1.35). Catalysed by 3-hydroxyacyl-CoA dehydrogenase / enoyl-CoA hydratase / 3-hydroxybutyryl-CoA epimerase: ACMVPR_11910; 3-hydroxyacyl-CoA dehydrogenase: ACMVPR_00755, ACMVPR_08945, ACMVPR_09760, ACMVPR_09860.
4. 3-Oxopalmitoyl-CoA <=> Tetradecanoyl-CoA + Acetyl-CoA. Reaction R03991. No gene is listed for this step.
5. Tetradecanoyl-CoA => trans-Tetradec-2-enoyl-CoA. Tetradecanoyl-CoA + FAD <=> trans-Tetradec-2-enoyl-CoA + FADH2 (R03990, EC 1.3.8.7, 1.3.8.8). Catalysed by acyl-CoA dehydrogenase: ACMVPR_06465, ACMVPR_08340, ACMVPR_09885, ACMVPR_16920; long-chain-acyl-CoA dehydrogenase: ACMVPR_11885.
6. trans-Tetradec-2-enoyl-CoA <=> (S)-3-Hydroxytetradecanoyl-CoA. (S)-3-Hydroxytetradecanoyl-CoA <=> trans-Tetradec-2-enoyl-CoA + H2O (R04740, EC 4.2.1.17). Catalysed by 3-hydroxyacyl-CoA dehydrogenase / enoyl-CoA hydratase / 3-hydroxybutyryl-CoA epimerase: ACMVPR_11910.
7. (S)-3-Hydroxytetradecanoyl-CoA <=> 3-Oxotetradecanoyl-CoA. (S)-3-Hydroxytetradecanoyl-CoA + NAD+ <=> 3-Oxotetradecanoyl-CoA + NADH (R04739, EC 1.1.1.35). Catalysed by 3-hydroxyacyl-CoA dehydrogenase / enoyl-CoA hydratase / 3-hydroxybutyryl-CoA epimerase: ACMVPR_11910; 3-hydroxyacyl-CoA dehydrogenase: ACMVPR_00755, ACMVPR_08945, ACMVPR_09760, ACMVPR_09860.
8. 3-Oxotetradecanoyl-CoA <=> Lauroyl-CoA + Acetyl-CoA. Reaction R03858. No gene is listed for this step.
9. Lauroyl-CoA => 2-trans-Dodecenoyl-CoA. Lauroyl-CoA + FAD <=> 2-trans-Dodecenoyl-CoA + FADH2 (R03857, EC 1.3.8.7, 1.3.8.8). Catalysed by acyl-CoA dehydrogenase: ACMVPR_06465, ACMVPR_08340, ACMVPR_09885, ACMVPR_16920; long-chain-acyl-CoA dehydrogenase: ACMVPR_11885.
10. 2-trans-Dodecenoyl-CoA <=> (S)-3-Hydroxydodecanoyl-CoA. (S)-3-Hydroxydodecanoyl-CoA <=> 2-trans-Dodecenoyl-CoA + H2O (R04170, EC 4.2.1.17). Catalysed by 3-hydroxyacyl-CoA dehydrogenase / enoyl-CoA hydratase / 3-hydroxybutyryl-CoA epimerase: ACMVPR_11910.
11. (S)-3-Hydroxydodecanoyl-CoA <=> 3-Oxododecanoyl-CoA. (S)-3-Hydroxydodecanoyl-CoA + NAD+ <=> 3-Oxododecanoyl-CoA + NADH + H+ (R04741, EC 1.1.1.35). Catalysed by 3-hydroxyacyl-CoA dehydrogenase / enoyl-CoA hydratase / 3-hydroxybutyryl-CoA epimerase: ACMVPR_11910; 3-hydroxyacyl-CoA dehydrogenase: ACMVPR_00755, ACMVPR_08945, ACMVPR_09760, ACMVPR_09860.
12. 3-Oxododecanoyl-CoA <=> Decanoyl-CoA + Acetyl-CoA. Reaction R04742. No gene is listed for this step.
13. Decanoyl-CoA => trans-Dec-2-enoyl-CoA. Decanoyl-CoA + FAD <=> trans-Dec-2-enoyl-CoA + FADH2 (R04754, EC 1.3.8.7, 1.3.8.8). Catalysed by acyl-CoA dehydrogenase: ACMVPR_06465, ACMVPR_08340, ACMVPR_09885, ACMVPR_16920; long-chain-acyl-CoA dehydrogenase: ACMVPR_11885.
14. trans-Dec-2-enoyl-CoA <=> (S)-Hydroxydecanoyl-CoA. (S)-Hydroxydecanoyl-CoA <=> trans-Dec-2-enoyl-CoA + H2O (R04744, EC 4.2.1.17). Catalysed by 3-hydroxyacyl-CoA dehydrogenase / enoyl-CoA hydratase / 3-hydroxybutyryl-CoA epimerase: ACMVPR_11910.
15. (S)-Hydroxydecanoyl-CoA <=> 3-Oxodecanoyl-CoA. (S)-Hydroxydecanoyl-CoA + NAD+ <=> 3-Oxodecanoyl-CoA + NADH + H+ (R04743, EC 1.1.1.35). Catalysed by 3-hydroxyacyl-CoA dehydrogenase: ACMVPR_00755, ACMVPR_08945, ACMVPR_09760, ACMVPR_09860.
16. 3-Oxodecanoyl-CoA <=> Octanoyl-CoA + Acetyl-CoA. Reaction R03778. No gene is listed for this step.
17. Octanoyl-CoA => trans-Oct-2-enoyl-CoA. Octanoyl-CoA + FAD <=> trans-Oct-2-enoyl-CoA + FADH2 (R03777, EC 1.3.8.7, 1.3.8.8). Catalysed by acyl-CoA dehydrogenase: ACMVPR_06465, ACMVPR_08340, ACMVPR_09885, ACMVPR_16920; long-chain-acyl-CoA dehydrogenase: ACMVPR_11885.
18. trans-Oct-2-enoyl-CoA <=> (S)-3-Hydroxyoctanoyl-CoA. (S)-3-Hydroxyoctanoyl-CoA <=> trans-Oct-2-enoyl-CoA + H2O (R04746, EC 4.2.1.17). Catalysed by 3-hydroxyacyl-CoA dehydrogenase / enoyl-CoA hydratase / 3-hydroxybutyryl-CoA epimerase: ACMVPR_11910.
19. (S)-3-Hydroxyoctanoyl-CoA <=> 3-Oxooctanoyl-CoA. (S)-3-Hydroxyoctanoyl-CoA + NAD+ <=> 3-Oxooctanoyl-CoA + NADH + H+ (R04745, EC 1.1.1.35). Catalysed by 3-hydroxyacyl-CoA dehydrogenase / enoyl-CoA hydratase / 3-hydroxybutyryl-CoA epimerase: ACMVPR_11910; 3-hydroxyacyl-CoA dehydrogenase: ACMVPR_00755, ACMVPR_08945, ACMVPR_09760, ACMVPR_09860.
20. 3-Oxooctanoyl-CoA <=> Hexanoyl-CoA + Acetyl-CoA. Reaction R04747. No gene is listed for this step.
21. Hexanoyl-CoA => trans-Hex-2-enoyl-CoA. Hexanoyl-CoA + FAD <=> trans-Hex-2-enoyl-CoA + FADH2 (R04751, EC 1.3.8.7, 1.3.8.8). Catalysed by acyl-CoA dehydrogenase: ACMVPR_06465, ACMVPR_08340, ACMVPR_09885, ACMVPR_16920; long-chain-acyl-CoA dehydrogenase: ACMVPR_11885.
22. trans-Hex-2-enoyl-CoA <=> (S)-Hydroxyhexanoyl-CoA. (S)-Hydroxyhexanoyl-CoA <=> trans-Hex-2-enoyl-CoA + H2O (R04749, EC 4.2.1.17). Catalysed by 3-hydroxyacyl-CoA dehydrogenase / enoyl-CoA hydratase / 3-hydroxybutyryl-CoA epimerase: ACMVPR_11910.
23. (S)-Hydroxyhexanoyl-CoA <=> 3-Oxohexanoyl-CoA. (S)-Hydroxyhexanoyl-CoA + NAD+ <=> 3-Oxohexanoyl-CoA + NADH + H+ (R04748, EC 1.1.1.35). Catalysed by 3-hydroxyacyl-CoA dehydrogenase / enoyl-CoA hydratase / 3-hydroxybutyryl-CoA epimerase: ACMVPR_11910; 3-hydroxyacyl-CoA dehydrogenase: ACMVPR_00755, ACMVPR_08945, ACMVPR_09760, ACMVPR_09860.
24. 3-Oxohexanoyl-CoA <=> Butanoyl-CoA + Acetyl-CoA. Acetyl-CoA + Butanoyl-CoA <=> CoA + 3-Oxohexanoyl-CoA (R01177, EC 2.3.1.9). Catalysed by acetyl-CoA C-acetyltransferase: bktB (ACMVPR_08325), ACMVPR_11895, ACMVPR_15905, ACMVPR_16130, ACMVPR_16985.
25. Butanoyl-CoA <=> Crotonoyl-CoA. Butanoyl-CoA + FAD <=> FADH2 + Crotonoyl-CoA (R01175, EC 1.3.8.7). Catalysed by acyl-CoA dehydrogenase: ACMVPR_06465, ACMVPR_08340, ACMVPR_09885, ACMVPR_16920.
26. Crotonoyl-CoA <=> (S)-3-Hydroxybutanoyl-CoA. (S)-3-Hydroxybutanoyl-CoA <=> Crotonoyl-CoA + H2O (R03026, EC 4.2.1.17). Catalysed by 3-hydroxyacyl-CoA dehydrogenase / enoyl-CoA hydratase / 3-hydroxybutyryl-CoA epimerase: ACMVPR_11910.
27. (S)-3-Hydroxybutanoyl-CoA <=> Acetoacetyl-CoA. (S)-3-Hydroxybutanoyl-CoA + NAD+ <=> Acetoacetyl-CoA + NADH + H+ (R01975, EC 1.1.1.35). Catalysed by 3-hydroxyacyl-CoA dehydrogenase / enoyl-CoA hydratase / 3-hydroxybutyryl-CoA epimerase: ACMVPR_11910; 3-hydroxyacyl-CoA dehydrogenase: ACMVPR_00755, ACMVPR_08945, ACMVPR_09760, ACMVPR_09860.
28. Acetoacetyl-CoA <=> Acetyl-CoA. 2 Acetyl-CoA <=> CoA + Acetoacetyl-CoA (R00238, EC 2.3.1.9). Catalysed by acetyl-CoA C-acetyltransferase: bktB, ACMVPR_11895, ACMVPR_15905, ACMVPR_16130, ACMVPR_16985.

Further reactions
  Hexadecanoic acid => Palmitoyl-CoA. ATP + Hexadecanoic acid + CoA <=> AMP + Palmitoyl-CoA + Diphosphate (R01280, EC 6.2.1.3). Catalysed by long-chain-fatty-acid---CoA ligase: ACMVPR_14315, ACMVPR_15510, ACMVPR_20845.
  Hexadecanoyl-[acp] => 3-Oxostearoyl-[acp]. Hexadecanoyl-[acp] + Malonyl-[acyl-carrier protein] <=> 3-Oxostearoyl-[acp] + Acyl-carrier protein + CO2 (R07762, EC 2.3.1.179, 2.3.1.41). Catalysed by 3-oxoacyl-[acyl-carrier-protein] synthase I: ACMVPR_21210; 3-oxoacyl-[acyl-carrier-protein] synthase II: fabF.
  3-Oxostearoyl-[acp] => (3R)-3-Hydroxyoctadecanoyl-[acyl-carrier protein]. 3-Oxostearoyl-[acp] + NADPH + H+ <=> (3R)-3-Hydroxyoctadecanoyl-[acyl-carrier protein] + NADP+ (R07763, EC 1.1.1.100). Catalysed by 3-oxoacyl-[acyl-carrier protein] reductase: ACMVPR_04390, fabG, ACMVPR_19560.
  (3R)-3-Hydroxyoctadecanoyl-[acyl-carrier protein] => (2E)-Octadecenoyl-[acp]. (3R)-3-Hydroxyoctadecanoyl-[acyl-carrier protein] <=> (2E)-Octadecenoyl-[acp] + H2O (R07764, EC 2.3.1.-, 4.2.1.-). Catalysed by 3-hydroxyacyl-[acyl-carrier-protein] dehydratase: fabZ.
  (2E)-Octadecenoyl-[acp] => Octadecanoyl-[acyl-carrier protein]. (2E)-Octadecenoyl-[acp] + NADH + H+ <=> Octadecanoyl-[acyl-carrier protein] + NAD+ (R07765, EC 1.3.1.9). Catalysed by enoyl-[acyl-carrier protein] reductase I: fabI, ACMVPR_21215.

Modules complete in this genome
  beta-Oxidation, acyl-CoA synthesis (M00086)
  Fatty acid biosynthesis, initiation (M00082)
  Fatty acid biosynthesis, elongation (M00083)
